Biosynthesis of cofactors - Oceanisphaera avium (part 2 of 2)
KEGG pathway ocm01240
Organism: Oceanisphaera avium (Prokaryotes > Bacteria > other Gammaproteobacteria > Oceanisphaera)
Genes are placed on KEGG's reference pathway by orthology. The organism may not use every step.

Coenzyme A biosynthesis, pantothenate => CoA (module M00120, complete in this genome):
2. D-4'-Phosphopantothenate => (R)-4'-Phosphopantothenoyl-L-cysteine. CTP + D-4'-Phosphopantothenate + L-Cysteine <=> CMP + Diphosphate + (R)-4'-Phosphopantothenoyl-L-cysteine (R04231, EC 6.3.2.5). Catalysed by phosphopantothenoylcysteine decarboxylase / phosphopantothenate---cysteine ligase: CBP12_09460.
3. (R)-4'-Phosphopantothenoyl-L-cysteine => Pantetheine 4'-phosphate. (R)-4'-Phosphopantothenoyl-L-cysteine <=> Pantetheine 4'-phosphate + CO2 (R03269, EC 4.1.1.36). Catalysed by phosphopantothenoylcysteine decarboxylase / phosphopantothenate---cysteine ligase: CBP12_09460.
4. Pantetheine 4'-phosphate => Dephospho-CoA. ATP + Pantetheine 4'-phosphate <=> Diphosphate + Dephospho-CoA (R03035, EC 2.7.7.3). Catalysed by pantetheine-phosphate adenylyltransferase: CBP12_09435.
5. Dephospho-CoA => CoA. ATP + Dephospho-CoA <=> ADP + CoA (R00130, EC 2.7.1.24). Catalysed by dephospho-CoA kinase: CBP12_12545.

Molybdenum cofactor biosynthesis, GTP => molybdenum cofactor (module M00880, complete in this genome):
1. GTP => (8S)-3',8-Cyclo-7,8-dihydroguanosine 5'-triphosphate. GTP + S-Adenosyl-L-methionine + Reduced acceptor <=> (8S)-3',8-Cyclo-7,8-dihydroguanosine 5'-triphosphate + 5'-Deoxyadenosine + L-Methionine + Acceptor (R09394, EC 4.1.99.22). Catalysed by GTP 3',8-cyclase: CBP12_03835, CBP12_04620.
2. (8S)-3',8-Cyclo-7,8-dihydroguanosine 5'-triphosphate => Precursor Z. (8S)-3',8-Cyclo-7,8-dihydroguanosine 5'-triphosphate + H2O <=> Precursor Z + Diphosphate (R11372, EC 4.6.1.17). Catalysed by cyclic pyranopterin monophosphate synthase: CBP12_04610.
3. Precursor Z => Molybdopterin. Precursor Z + 2 Thiocarboxy-[sulfur-carrier protein] <=> Molybdopterin + 2 Sulfur-carrier protein (R09395, EC 2.8.1.12). Catalysed by molybdopterin synthase catalytic subunit: CBP12_04600.
4. Molybdopterin => Adenylated molybdopterin. ATP + Molybdopterin <=> Diphosphate + Adenylated molybdopterin (R09726, EC 2.7.7.75). Catalysed by molybdopterin adenylyltransferase: CBP12_04615.
5. Adenylated molybdopterin => Molybdoenzyme molybdenum cofactor. Adenylated molybdopterin + Molybdate <=> Molybdoenzyme molybdenum cofactor + AMP + H2O (R09735, EC 2.10.1.1). Catalysed by molybdopterin molybdotransferase: CBP12_02265.

Adenine ribonucleotide biosynthesis, IMP => ADP,ATP (module M00049, complete in this genome):
1. IMP => N6-(1,2-Dicarboxyethyl)-AMP. GTP + IMP + L-Aspartate <=> GDP + Orthophosphate + N6-(1,2-Dicarboxyethyl)-AMP (R01135, EC 6.3.4.4). Catalysed by adenylosuccinate synthase: CBP12_07110.
2. N6-(1,2-Dicarboxyethyl)-AMP => AMP. N6-(1,2-Dicarboxyethyl)-AMP <=> Fumarate + AMP (R01083, EC 4.3.2.2). Catalysed by adenylosuccinate lyase: CBP12_00320.
3. AMP => ADP. ATP + AMP <=> 2 ADP (R00127, EC 2.7.4.3). Catalysed by adenylate kinase: CBP12_02435.
4. ADP => ATP. ATP + NDP <=> ADP + Nucleoside triphosphate (R00331, EC 2.7.4.6). Catalysed by nucleoside-diphosphate kinase: CBP12_00140.

Lipoic acid biosynthesis, plants and bacteria, octanoyl-ACP => dihydrolipoyl-E2/H (module M00881, complete in this genome):
1. Octanoyl-[acp] => [Lipoyl-carrier protein E2]-N6-octanoyl-L-lysine. Octanoyl-[acp] + Lipoyl-carrier protein E2 <=> [Lipoyl-carrier protein E2]-N6-octanoyl-L-lysine + Acyl-carrier protein (R12427, EC 2.3.1.181). Catalysed by lipoyl(octanoyl) transferase: CBP12_06385.
2. [Lipoyl-carrier protein E2]-N6-octanoyl-L-lysine => Enzyme N6-(dihydrolipoyl)lysine. [Lipoyl-carrier protein E2]-N6-octanoyl-L-lysine + [Fe-S] cluster scaffold protein carrying a [4Fe-4S]2+ cluster + 2 S-Adenosyl-L-methionine + 2 Reduced [2Fe-2S] ferredoxin + 8 H+ <=> Enzyme N6-(dihydrolipoyl)lysine + [Fe-S] cluster scaffold protein + 2 Hydrogen sulfide + 4 Fe2+ + 2 L-Methionine + 2 5'-Deoxyadenosine + 2 Oxidized [2Fe-2S] ferredoxin (R12423, EC 2.8.1.8). Catalysed by lipoyl synthase: CBP12_06390.
3. From the substrate of step 1: Octanoyl-[acp] => [Glycine cleavage system H]-N6-octanoyl-L-lysine. Octanoyl-[acp] + Glycine cleavage system H <=> [Glycine cleavage system H]-N6-octanoyl-L-lysine + Acyl-carrier protein (R12428, EC 2.3.1.181). Catalysed by lipoyl(octanoyl) transferase: CBP12_06385.
4. [Glycine cleavage system H]-N6-octanoyl-L-lysine => Dihydrolipoylprotein. [Glycine cleavage system H]-N6-octanoyl-L-lysine + [Fe-S] cluster scaffold protein carrying a [4Fe-4S]2+ cluster + 2 S-Adenosyl-L-methionine + 2 Reduced [2Fe-2S] ferredoxin + 8 H+ <=> Dihydrolipoylprotein + [Fe-S] cluster scaffold protein + 2 Hydrogen sulfide + 4 Fe2+ + 2 L-Methionine + 2 5'-Deoxyadenosine + 2 Oxidized [2Fe-2S] ferredoxin (R12424, EC 2.8.1.8). Catalysed by lipoyl synthase: CBP12_06390.

Glutathione biosynthesis, glutamate => glutathione (module M00118, complete in this genome):
1. L-Glutamate => gamma-L-Glutamyl-L-cysteine. ATP + L-Glutamate + L-Cysteine <=> ADP + Orthophosphate + gamma-L-Glutamyl-L-cysteine (R00894, EC 6.3.2.2). Catalysed by glutamate---cysteine ligase: CBP12_07710.
2. gamma-L-Glutamyl-L-cysteine => Glutathione. ATP + gamma-L-Glutamyl-L-cysteine + Glycine <=> ADP + Orthophosphate + Glutathione (R00497, EC 6.3.2.3). Catalysed by glutathione synthase: CBP12_04845.

Pimeloyl-ACP biosynthesis, BioC-BioH pathway, malonyl-ACP => pimeloyl-ACP (module M00572, partly present):
1. Malonyl-[acyl-carrier protein] => Malonyl-[acp] methyl ester. S-Adenosyl-L-methionine + Malonyl-[acyl-carrier protein] <=> S-Adenosyl-L-homocysteine + Malonyl-[acp] methyl ester (R09543, EC 2.1.1.197). Catalysed by malonyl-CoA O-methyltransferase: CBP12_04390.
2. Malonyl-[acp] methyl ester => 3-Ketoglutaryl-[acp] methyl ester. Malonyl-[acp] methyl ester + Malonyl-[acyl-carrier protein] <=> 3-Ketoglutaryl-[acp] methyl ester + CO2 + Acyl-carrier protein (R10115, EC 2.3.1.179, 2.3.1.41). Catalysed by 3-oxoacyl-[acyl-carrier-protein] synthase I: CBP12_02130; 3-oxoacyl-[acyl-carrier-protein] synthase II: CBP12_03655.
3. 3-Ketoglutaryl-[acp] methyl ester => 3-Hydroxyglutaryl-[acp] methyl ester. 3-Ketoglutaryl-[acp] methyl ester + NADPH + H+ <=> 3-Hydroxyglutaryl-[acp] methyl ester + NADP+ (R10116, EC 1.1.1.100). Catalysed by 3-oxoacyl-[acyl-carrier protein] reductase: fabG (CBP12_03665), CBP12_07530, CBP12_10325.
4. 3-Hydroxyglutaryl-[acp] methyl ester => Enoylglutaryl-[acp] methyl ester. 3-Hydroxyglutaryl-[acp] methyl ester <=> Enoylglutaryl-[acp] methyl ester + H2O (R10117, EC 4.2.1.59). Catalysed by 3-hydroxyacyl-[acyl-carrier-protein] dehydratase: CBP12_00665.
5. Enoylglutaryl-[acp] methyl ester => Glutaryl-[acp] methyl ester. Reaction R10118. No gene is listed for this step.
6. Glutaryl-[acp] methyl ester => 3-Ketopimeloyl-[acp] methyl ester. Glutaryl-[acp] methyl ester + Malonyl-[acyl-carrier protein] <=> 3-Ketopimeloyl-[acp] methyl ester + CO2 + Acyl-carrier protein (R10119, EC 2.3.1.179, 2.3.1.41). Catalysed by 3-oxoacyl-[acyl-carrier-protein] synthase I: CBP12_02130; 3-oxoacyl-[acyl-carrier-protein] synthase II: CBP12_03655.
7. 3-Ketopimeloyl-[acp] methyl ester => 3-Hydroxypimeloyl-[acp] methyl ester. 3-Ketopimeloyl-[acp] methyl ester + NADPH + H+ <=> 3-Hydroxypimeloyl-[acp] methyl ester + NADP+ (R10120, EC 1.1.1.100). Catalysed by 3-oxoacyl-[acyl-carrier protein] reductase: fabG, CBP12_07530, CBP12_10325.
8. 3-Hydroxypimeloyl-[acp] methyl ester => Enoylpimeloyl-[acp] methyl ester. 3-Hydroxypimeloyl-[acp] methyl ester <=> Enoylpimeloyl-[acp] methyl ester + H2O (R10121, EC 4.2.1.59). Catalysed by 3-hydroxyacyl-[acyl-carrier-protein] dehydratase: CBP12_00665.
9. Enoylpimeloyl-[acp] methyl ester => Pimeloyl-[acyl-carrier protein] methyl ester. Reaction R10122. No gene is listed for this step.
10. Pimeloyl-[acyl-carrier protein] methyl ester => Pimeloyl-[acyl-carrier protein]. Pimeloyl-[acyl-carrier protein] methyl ester + H2O <=> Pimeloyl-[acyl-carrier protein] + Methanol (R09725, EC 3.1.1.85). Catalysed by pimeloyl-[acyl-carrier protein] methyl ester esterase: CBP12_10930.

Thiamine biosynthesis, prokaryotes, AIR (+ DXP/tyrosine) => TMP/TPP (module M00127, partly present):
1. Sulfur-carrier protein => Adenylyl-[sulfur-carrier protein]. Reaction R07459. No gene is listed for this step.
2. Adenylyl-[sulfur-carrier protein] => Thiocarboxy-[sulfur-carrier protein]. [Enzyme]-S-sulfanylcysteine + Adenylyl-[sulfur-carrier protein] + Reduced acceptor <=> AMP + Thiocarboxy-[sulfur-carrier protein] + [Enzyme]-cysteine + Acceptor (R07461, EC 2.8.1.4). Catalysed by tRNA uracil 4-sulfurtransferase: CBP12_06580.
3. New starting compound: L-Tyrosine => Iminoglycine. Reaction R10246. No gene is listed for this step.
4. 1-Deoxy-D-xylulose 5-phosphate + Iminoglycine + Thiocarboxy-[sulfur-carrier protein] => 2-[(2R,5Z)-2-Carboxy-4-methylthiazol-5(2H)-ylidene]ethyl phosphate. 1-Deoxy-D-xylulose 5-phosphate + Iminoglycine + Thiocarboxy-[sulfur-carrier protein] <=> 2-[(2R,5Z)-2-Carboxy-4-methylthiazol-5(2H)-ylidene]ethyl phosphate + Sulfur-carrier protein + 2 H2O (R10247, EC 2.8.1.10). Catalysed by thiazole synthase: CBP12_10645.
5. 2-[(2R,5Z)-2-Carboxy-4-methylthiazol-5(2H)-ylidene]ethyl phosphate => 2-(2-Carboxy-4-methylthiazol-5-yl)ethyl phosphate. Reaction R09977. No gene is listed for this step.
6. New starting compound: Aminoimidazole ribotide => 4-Amino-2-methyl-5-(phosphooxymethyl)pyrimidine. Aminoimidazole ribotide + S-Adenosyl-L-methionine <=> 4-Amino-2-methyl-5-(phosphooxymethyl)pyrimidine + 5'-Deoxyadenosine + L-Methionine + Formate + CO (R03472, EC 4.1.99.17). Catalysed by phosphomethylpyrimidine synthase: CBP12_10625.
7. 4-Amino-2-methyl-5-(phosphooxymethyl)pyrimidine => 4-Amino-5-hydroxymethyl-2-methylpyrimidine diphosphate. ATP + 4-Amino-2-methyl-5-(phosphooxymethyl)pyrimidine <=> ADP + 4-Amino-5-hydroxymethyl-2-methylpyrimidine diphosphate (R04509, EC 2.7.4.7). Catalysed by hydroxymethylpyrimidine/phosphomethylpyrimidine kinase: CBP12_09965; hydroxymethylpyrimidine kinase / phosphomethylpyrimidine kinase / thiamine-phosphate diphosphorylase: CBP12_10630.
8. 4-Amino-5-hydroxymethyl-2-methylpyrimidine diphosphate + 2-(2-Carboxy-4-methylthiazol-5-yl)ethyl phosphate => Thiamin monophosphate. 4-Amino-5-hydroxymethyl-2-methylpyrimidine diphosphate + 2-(2-Carboxy-4-methylthiazol-5-yl)ethyl phosphate <=> Thiamin monophosphate + Diphosphate + CO2 (R10712, EC 2.5.1.3). Catalysed by hydroxymethylpyrimidine kinase / phosphomethylpyrimidine kinase / thiamine-phosphate diphosphorylase: CBP12_10630.
9. Thiamin monophosphate => Thiamin diphosphate. ATP + Thiamin monophosphate <=> ADP + Thiamin diphosphate (R00617, EC 2.7.4.16). Catalysed by thiamine-monophosphate kinase: CBP12_06650.

C1-unit interconversion, prokaryotes (module M00140, partly present):
1. Tetrahydrofolate => 5,10-Methylenetetrahydrofolate. 5,10-Methylenetetrahydrofolate + Glycine + H2O <=> Tetrahydrofolate + L-Serine (R00945, EC 2.1.2.1). Catalysed by glycine hydroxymethyltransferase: glyA (CBP12_06700).
2. 5,10-Methylenetetrahydrofolate <=> 5,10-Methenyltetrahydrofolate. 5,10-Methylenetetrahydrofolate + NADP+ <=> 5,10-Methenyltetrahydrofolate + NADPH (R01220, EC 1.5.1.5). Catalysed by methylenetetrahydrofolate dehydrogenase (NADP+) / methenyltetrahydrofolate cyclohydrolase: CBP12_01460.
3. 5,10-Methenyltetrahydrofolate <=> 10-Formyltetrahydrofolate. 5,10-Methenyltetrahydrofolate + H2O <=> 10-Formyltetrahydrofolate + H+ (R01655, EC 3.5.4.9). Catalysed by methylenetetrahydrofolate dehydrogenase (NADP+) / methenyltetrahydrofolate cyclohydrolase: CBP12_01460.
4. 10-Formyltetrahydrofolate => Tetrahydrofolate. Reaction R00943. No gene is listed for this step.

Biotin biosynthesis, pimeloyl-ACP/CoA => biotin (module M00123, partly present):
1. Pimeloyl-[acyl-carrier protein] => 8-Amino-7-oxononanoate. Reaction R10124. No gene is listed for this step.
2. New starting compound: Pimeloyl-CoA => 8-Amino-7-oxononanoate. Reaction R03210. No gene is listed for this step.
3. 8-Amino-7-oxononanoate => 7,8-Diaminononanoate. S-Adenosyl-L-methionine + 8-Amino-7-oxononanoate <=> S-Adenosyl-4-methylthio-2-oxobutanoate + 7,8-Diaminononanoate (R03231, EC 2.6.1.62). Catalysed by adenosylmethionine---8-amino-7-oxononanoate aminotransferase: CBP12_04405.
4. 7,8-Diaminononanoate => Dethiobiotin. ATP + 7,8-Diaminononanoate + CO2 <=> ADP + Orthophosphate + Dethiobiotin (R03182, EC 6.3.3.3). Catalysed by dethiobiotin synthetase: CBP12_04385.
5. Dethiobiotin => Biotin. Dethiobiotin + Sulfur donor + 2 S-Adenosyl-L-methionine + 2 e- + 2 H+ <=> Biotin + 2 L-Methionine + 2 5'-Deoxyadenosine (R01078, EC 2.8.1.6). Catalysed by biotin synthase: CBP12_04400.

Further reactions:
* Sirohydrochlorin => Cobalt-sirohydrochlorin. Sirohydrochlorin + Cobalt ion <=> Cobalt-sirohydrochlorin + 2 H+ (R05807, EC 4.99.1.3). Catalysed by sirohydrochlorin cobaltochelatase: CBP12_13165.
* (1R,6R)-6-Hydroxy-2-succinylcyclohexa-2,4-diene-1-carboxylate => 2-Succinylbenzoate. 2-Succinylbenzoate + H2O <=> (1R,6R)-6-Hydroxy-2-succinylcyclohexa-2,4-diene-1-carboxylate (R04031, EC 4.2.1.113). Catalysed by o-succinylbenzoate synthase: CBP12_10620.
* Demethylmenaquinol => Menaquinol. Demethylmenaquinol + S-Adenosyl-L-methionine <=> Menaquinol + S-Adenosyl-L-homocysteine (R09736, EC 2.1.1.163). Catalysed by demethylmenaquinone methyltransferase / 2-methoxy-6-polyprenyl-1,4-benzoquinol methylase: CBP12_11510.
* Cob(II)yrinate a,c diamide => Adenosyl cobyrinate a,c diamide. 2 ATP + 2 Cob(II)yrinate a,c diamide + [Reduced NADPH---hemoprotein reductase] <=> 2 Triphosphate + 2 Adenosyl cobyrinate a,c diamide + [Oxidized NADPH---hemoprotein reductase] (R12184, EC 2.5.1.17). Catalysed by cob(I)alamin adenosyltransferase: CBP12_02210.
* Adenosyl cobyrinate hexaamide => Adenosyl cobinamide. ATP + Adenosyl cobyrinate hexaamide + (R)-1-Aminopropan-2-ol <=> ADP + Orthophosphate + Adenosyl cobinamide (R07302, EC 6.3.1.10). Catalysed by adenosylcobinamide-phosphate synthase: CBP12_08800.
* Adenosyl cobyrinate hexaamide => Adenosyl cobinamide phosphate. Adenosyl cobyrinate hexaamide + D-1-Aminopropan-2-ol O-phosphate + ATP <=> Adenosyl cobinamide phosphate + ADP + Orthophosphate (R06529, EC 6.3.1.10). Catalysed by adenosylcobinamide-phosphate synthase: CBP12_08800.
* Coproporphyrin III => Fe-coproporphyrin III. Fe-coproporphyrin III + 2 H+ <=> Coproporphyrin III + Fe2+ (R11329, EC 4.99.1.9). Catalysed by protoporphyrin/coproporphyrin ferrochelatase: CBP12_02440.
* D-Glucose 1-phosphate => UDP-glucose. UTP + D-Glucose 1-phosphate <=> Diphosphate + UDP-glucose (R00289, EC 2.7.7.9). Catalysed by UTP--glucose-1-phosphate uridylyltransferase: CBP12_01380.
* UDP-glucose => UDP-glucuronate. UDP-glucose + H2O + 2 NAD+ <=> UDP-glucuronate + 2 NADH + 2 H+ (R00286, EC 1.1.1.22). Catalysed by UDPglucose 6-dehydrogenase: CBP12_00555.
* 8-Amino-7-(carboxyamino)nonanoate => Dethiobiotin. 8-Amino-7-(carboxyamino)nonanoate + ATP <=> Dethiobiotin + ADP + Orthophosphate (R12934, EC 6.3.3.3). Catalysed by dethiobiotin synthetase: CBP12_04385.
* Chorismate => 4-Amino-4-deoxychorismate. Chorismate + L-Glutamine <=> 4-Amino-4-deoxychorismate + L-Glutamate (R01716, EC 2.6.1.85). Catalysed by para-aminobenzoate synthetase component II: CBP12_13115; para-aminobenzoate synthetase component I: CBP12_03760.
* 4-Amino-4-deoxychorismate => 4-Aminobenzoate. 4-Amino-4-deoxychorismate <=> 4-Aminobenzoate + Pyruvate (R05553, EC 4.1.3.38). Catalysed by 4-amino-4-deoxychorismate lyase: CBP12_03650.
* GTP => 7,8-Dihydroneopterin 3'-triphosphate. GTP + H2O <=> 7,8-Dihydroneopterin 3'-triphosphate + Formate (R00424, EC 3.5.4.16). Catalysed by GTP cyclohydrolase IA: CBP12_02270.
* 4-Methyl-5-(2-phosphooxyethyl)thiazole + 4-Amino-5-hydroxymethyl-2-methylpyrimidine diphosphate => Thiamin monophosphate. 4-Amino-5-hydroxymethyl-2-methylpyrimidine diphosphate + 4-Methyl-5-(2-phosphooxyethyl)thiazole <=> Diphosphate + Thiamin monophosphate (R03223, EC 2.5.1.3). Catalysed by hydroxymethylpyrimidine kinase / phosphomethylpyrimidine kinase / thiamine-phosphate diphosphorylase: CBP12_10630.
* NAD+ => NADP+. ATP + NAD+ <=> ADP + NADP+ (R00104, EC 2.7.1.23). Catalysed by NAD+ kinase: ppnK (CBP12_05110).
* Dihydrofolate <=> Folate. Dihydrofolate + NAD+ <=> Folate + NADH + H+ (R02235, EC 1.5.1.3). Catalysed by dihydrofolate reductase: CBP12_07085.
* Folate => Tetrahydrofolate. Tetrahydrofolate + 2 NAD+ <=> Folate + 2 NADH + 2 H+ (R00937, EC 1.5.1.3). Catalysed by dihydrofolate reductase: CBP12_07085.
* Tetrahydrofolate <=> THF-L-glutamate. ATP + Tetrahydrofolate + L-Glutamate <=> ADP + Orthophosphate + THF-L-glutamate (R00942, EC 6.3.2.17). Catalysed by dihydrofolate synthase / folylpolyglutamate synthase: CBP12_04150.
* Folate => Tetrahydrofolate. Tetrahydrofolate + 2 NADP+ <=> Folate + 2 NADPH + 2 H+ (R00940, EC 1.5.1.3). Catalysed by dihydrofolate reductase: CBP12_07085.
* Dihydrofolate <=> Folate. Dihydrofolate + NADP+ <=> Folate + NADPH + H+ (R02236, EC 1.5.1.3). Catalysed by dihydrofolate reductase: CBP12_07085.
* Thiamine => 5-(2-Hydroxyethyl)-4-methylthiazole + 4-Amino-5-hydroxymethyl-2-methylpyrimidine. Thiamine + H2O <=> 4-Amino-5-hydroxymethyl-2-methylpyrimidine + 5-(2-Hydroxyethyl)-4-methylthiazole + H+ (R02133, EC 3.5.99.2). Catalysed by thiaminase (transcriptional activator TenA): CBP12_12700.
* 4-Amino-5-hydroxymethyl-2-methylpyrimidine => 4-Amino-2-methyl-5-(phosphooxymethyl)pyrimidine. ATP + 4-Amino-5-hydroxymethyl-2-methylpyrimidine <=> ADP + 4-Amino-2-methyl-5-(phosphooxymethyl)pyrimidine (R03471, EC 2.7.1.49). Catalysed by hydroxymethylpyrimidine/phosphomethylpyrimidine kinase: CBP12_09965; hydroxymethylpyrimidine kinase / phosphomethylpyrimidine kinase / thiamine-phosphate diphosphorylase: CBP12_10630.
* Enzyme N6-(dihydrolipoyl)lysine <=> Enzyme N6-(lipoyl)lysine. Enzyme N6-(dihydrolipoyl)lysine + NAD+ <=> Enzyme N6-(lipoyl)lysine + NADH + H+ (R07618, EC 1.8.1.4). Catalysed by dihydrolipoyl dehydrogenase: CBP12_12605, CBP12_12945.
* L-Methionine => S-Adenosyl-L-methionine. Orthophosphate + Diphosphate + S-Adenosyl-L-methionine <=> ATP + L-Methionine + H2O (R00177, EC 2.5.1.6). Catalysed by S-adenosylmethionine synthetase: CBP12_04825.
* Nicotinamide => Nicotinate. Nicotinamide + H2O <=> Nicotinate + Ammonia (R01268, EC 3.5.1.19). Catalysed by nicotinamidase/pyrazinamidase: CBP12_13080.
* Nicotinate => Nicotinate D-ribonucleotide. Nicotinate D-ribonucleotide + Diphosphate + ADP + Orthophosphate <=> Nicotinate + 5-Phospho-alpha-D-ribose 1-diphosphate + ATP + H2O + H+ (R01724, EC 6.3.4.21). Catalysed by nicotinate phosphoribosyltransferase: CBP12_13075.
* Cob(I)alamin => Cobamide coenzyme. ATP + Cob(I)alamin <=> Triphosphate + Cobamide coenzyme (R01492, EC 2.5.1.17). Catalysed by cob(I)alamin adenosyltransferase: CBP12_02210.
* Biopterin => Tetrahydrobiopterin. Tetrahydrobiopterin + 2 NADP+ <=> Biopterin + 2 NADPH + 2 H+ (R01812, EC 1.5.1.33). Catalysed by pteridine reductase: CBP12_03290.
* L-Cysteine => [Enzyme]-S-sulfanylcysteine. [Enzyme]-cysteine + L-Cysteine <=> [Enzyme]-S-sulfanylcysteine + L-Alanine (R07460, EC 2.8.1.7). Catalysed by cysteine desulfurase: CBP12_00105.
* Octanoic acid => [Lipoyl-carrier protein E2]-N6-octanoyl-L-lysine. ATP + Octanoic acid + Lipoyl-carrier protein E2 <=> [Lipoyl-carrier protein E2]-N6-octanoyl-L-lysine + AMP + Diphosphate (R12429, EC 6.3.1.20). Catalysed by lipoate---protein ligase: CBP12_04010.
* Biopterin => 7,8-Dihydrobiopterin. 7,8-Dihydrobiopterin + NADP+ <=> Biopterin + NADPH + H+ (R12644, EC 1.5.1.33). Catalysed by pteridine reductase: CBP12_03290.
* 7,8-Dihydrobiopterin => Tetrahydrobiopterin. Tetrahydrobiopterin + NADP+ <=> 7,8-Dihydrobiopterin + NADPH + H+ (R11765, EC 1.5.1.3, 1.5.1.33). Catalysed by dihydrofolate reductase: CBP12_07085; pteridine reductase: CBP12_03290.
* THF-polyglutamate <=> THF-polyglutamate. ATP + THF-polyglutamate(n) + L-Glutamate <=> ADP + Orthophosphate + THF-polyglutamate(n+1) (R04241, EC 6.3.2.17). Catalysed by dihydrofolate synthase / folylpolyglutamate synthase: CBP12_04150.

Other genes on the map:
* CBP12_03355: hypothetical protein [K24843]

Modules complete in this genome:
* Riboflavin biosynthesis, plants and bacteria, GTP => riboflavin/FMN/FAD (M00125)
* Tetrahydrofolate biosynthesis, GTP => THF (M00126)
* Adenine ribonucleotide biosynthesis, IMP => ADP,ATP (M00049)
* De novo pyrimidine biosynthesis, glutamine (+ PRPP) => UMP (M00051)
* Pyrimidine ribonucleotide biosynthesis, UMP => UDP/UTP,CDP/CTP (M00052)
* NAD biosynthesis, aspartate => quinolinate => NAD (M00115)
* Ubiquinone biosynthesis, prokaryotes, chorismate (+ polyprenyl-PP) => ubiquinol (M00117)
* Glutathione biosynthesis, glutamate => glutathione (M00118)
* Pantothenate biosynthesis, valine/L-aspartate => pantothenate (M00119)
* Coenzyme A biosynthesis, pantothenate => CoA (M00120)
* Heme biosynthesis, plants and bacteria, glutamate => heme (M00121)
* Pyridoxal phosphate biosynthesis, erythrose-4P => pyridoxal-P (M00124)
* Siroheme biosynthesis, glutamyl-tRNA => siroheme (M00846)
* Lipoic acid biosynthesis, plants and bacteria, octanoyl-ACP => dihydrolipoyl-E2/H (M00881)
* Molybdenum cofactor biosynthesis, GTP => molybdenum cofactor (M00880)
* Ubiquinone biosynthesis, O2-independent, prokaryotes, chorismate (+ polyprenyl-PP) => ubiquinol (M00989)
